Tryptophan metabolism in Pseudomonas fluorescens
Subsystem of Pseudomonas_fluorescens_SBW25_SEED_model (auz107/DS_Lab), a genome-scale metabolic model of Pseudomonas fluorescens. It holds 5 reactions and 6 genes.
The model file names no subsystems; reactions are grouped by the subsystem or pathway that their identifiers have in BiGG, VMH, KEGG or MetaCyc, so a group may be only a fragment of its pathway.

reaction | equation | compartment | EC | gene rule | PMID
L-Tryptophan:oxygen 2-oxidoreductase(decarboxylating) | L-Tryptophan + O2 -> H2O + Indole-3-acetamide + CO2 | cytosol | 1.13.12.3 | kb|g.392.peg.1932 | -
Indole-3-acetamide amidohydrolase | H2O + Indole-3-acetamide -> NH3 + Indoleacetate | cytosol | 3.5.1.4 | kb|g.392.peg.1082 or kb|g.392.peg.1413 | -
3-Hydroxy-L-kynurenine hydrolase | 3-Hydroxy-L-kynurenine + H2O -> L-Alanine + H+ + 3-Hydroxyanthranilate | cytosol | 3.7.1.3 | kb|g.392.peg.4100 | -
L-tryptophan:oxygen 2,3-oxidoreductase (decyclizing) | L-Tryptophan + O2 -> N-Formylkynurenine | cytosol | 1.13.11.11 | kb|g.392.peg.4365 | -
N-Formyl-L-kynurenine amidohydrolase | N-Formylkynurenine + H2O <-> Formate + H+ + L-Kynurenine | cytosol | 3.5.1.9 | kb|g.392.peg.4417 | -